One subsystem of Aliivibrio_sp_A23_bc67_testmultiplegenomes (TheMEMOLab/SalmonMicrobialGenomeAtlas_SMGA), a genome-scale metabolic model of an organism or community that the file does not name: 3 reactions and 2 genes.

reaction | equation | compartment | EC | gene rule | PMID
Aminobutyraldehyde Dehydrogenase | 4-Aminobutanal + H2O + NAD+ → 4-Aminobutanoate + 2 H+ + NADH | cytosol | 1.2.1.-, 1.2.1.19, 1.2.1.3 | Aliivibrio_sp._A23_bc67__testmultiplegenomes.RAST.CDS.1901 or Aliivibrio_sp._A23_bc67__testmultiplegenomes.RAST.CDS.1126 | -
4-Aminobutyraldehyde:nad[c]+ oxidoreductase | 4-Aminobutanal + H2O + NADP+ ⇌ 4-Aminobutanoate + 2 H+ + NADPH | cytosol | - | Aliivibrio_sp._A23_bc67__testmultiplegenomes.RAST.CDS.1901 or Aliivibrio_sp._A23_bc67__testmultiplegenomes.RAST.CDS.1126 | -
Beta-Aminopropion Aldehyde:NAD+ Oxidoreductase | beta-Aminopropion aldehyde + H2O + NAD+ → beta-alanine + 2 H+ + NADH | cytosol | - | Aliivibrio_sp._A23_bc67__testmultiplegenomes.RAST.CDS.1901 or Aliivibrio_sp._A23_bc67__testmultiplegenomes.RAST.CDS.1126 | -

Subsystem: Beta-alanine metabolism